Glutathione metabolism in Scheffersomyces stipitis (strain ATCC 58785 / CBS 6054 / NBRC 10063 / NRRL Y-11545)
Subsystem of Path2Models BMID000000141041, a genome-scale metabolic model of Scheffersomyces stipitis (strain ATCC 58785 / CBS 6054 / NBRC 10063 / NRRL Y-11545). It holds 22 reactions and 28 genes.
The model assigns no subsystems; reactions are grouped by the KEGG pathway of their KEGG reaction, so a group may be only a fragment of its pathway. Arrows are two-way because the pipeline did not curate directions.

1. D-glucose-6-phosphate:NADP+ 1-oxidoreductase (MNXR2456_i), EC 1.1.1.49
   H(+) + 6-O-phosphono-D-glucono-1,5-lactone + NADPH <=> NADP(+) + beta-D-glucose 6-phosphate(2-)  (intracellular)
   Genes: ZWF1 [PICST_85065]
   KEGG R00835, R02736

2. 6-phospho-D-gluconate:NADP+ 2-oxidoreductase (decarboxylating) (MNXR2793_i), EC 1.1.1.-, 1.1.1.44
   CO(2) + D-ribulose 5-phosphate(2-) + NADPH <=> 6-phosphonatooxy-D-gluconate + NADP(+)  (intracellular)
   Genes: GND1 [PICST_69500]
   KEGG R01528

3. Isocitrate:NADP+ oxidoreductase (decarboxylating) (MNXR31729_i), EC 1.1.1.42
   CO(2) + 2-oxoglutarate + NADPH <=> NADP(+) + isocitrate(3-)  (intracellular)
   Genes: IDP2 [PICST_43870] or IDP1 [PICST_72104] or IDH2 [PICST_42313] or IDH1 [PICST_91057]
   KEGG R00267

4. glutathione:NADP+ oxidoreductase (MNXR2826_i), EC 1.6.4.2, 1.8.1.7
   H(+) + glutathione disulfide(2-) + NADPH <=> NADP(+) + 2 glutathione  (intracellular)
   Genes: GLR2 [PICST_40145] or GLR1 [PICST_42900]
   KEGG R00115

5. glutathione:hydrogen-peroxide oxidoreductase (MNXR2828_i), EC 1.11.1.9
   hydrogen peroxide + 2 glutathione <=> glutathione disulfide(2-) + 2 H2O  (intracellular)
   Genes: GPX3 [PICST_52875] or GPX2 [PICST_78456]
   KEGG R00274

6. gamma-L-glutamyl-L-cysteine:glycine ligase (ADP-forming) (MNXR2832_i), EC 6.3.2.3
   H(+) + glutathione + ADP + phosphate <=> glycine + ATP + L-gamma-glutamyl-L-cysteinate(1-)  (intracellular)
   Genes: GSH2 [PICST_43206]
   KEGG R00497

7. L-glutamate:L-cysteine gamma-ligase (ADP-forming) (MNXR32879_i), EC 6.3.2.2
   H(+) + L-gamma-glutamyl-L-cysteinate(1-) + ADP + phosphate <=> ATP + L-cysteine zwitterion + L-glutamate  (intracellular)
   Genes: GCS1 [PICST_62151]
   KEGG R00894

8. L-cysteinylglycine dipeptidase (MNXR718_i), EC 3.4.11.1, 3.4.11.2, 3.4.11.23, 3.4.13.-, 3.4.13.18, 3.4.13.3
   H2O + L-cysteinylglycine <=> glycine + L-cysteine zwitterion  (intracellular)
   Genes: APE2.1 [PICST_31787] or CPGL [PICST_78234]
   KEGG R00899

9. R04951 (MNXR15854_i), EC 3.4.11.1, 3.4.11.2, 3.4.11.23, 3.4.13.-
   H2O + R-S-Cysteinylglycine <=> S-alkyl-L-cysteine + glycine  (intracellular)
   Genes: APE2.1 [PICST_31787] or CPGL [PICST_78234]
   KEGG R04951

10. (5-Glutamyl)-peptide:amino-acid 5-glutamyltransferase (MNXR48635_i), EC 2.3.2.2
   H2O + R-S-Glutathione <=> H(+) + R-S-Cysteinylglycine + L-glutamate  (intracellular)
   Genes: ECM38 [PICST_58626] or CIS2 [PICST_78698]
   KEGG R03916

11. glutathione gamma-glutamylaminopeptidase (MNXR31648_i), EC 2.3.2.2, 3.4.11.4, 3.4.19.13
   H2O + glutathione <=> L-cysteinylglycine + L-glutamate  (intracellular)
   Genes: ECM38 [PICST_58626] or CIS2 [PICST_78698]
   KEGG R00494

12. glutathione:L-amino-acid 5-glutamyltransferase (MNXR54737_i), EC 2.3.2.2
   H(+) + an L-amino acid + glutathione <=> 5-L-glutamyl amino acid + L-cysteinylglycine  (intracellular)
   Genes: ECM38 [PICST_58626] or CIS2 [PICST_78698]
   KEGG R01262

13. 5-oxo-L-proline amidohydrolase (ATP-hydrolysing) (MNXR33124_i), EC 3.5.2.9
   2 H2O + ATP + 5-oxo-L-prolinate <=> H(+) + ADP + L-glutamate + phosphate  (intracellular)
   Genes: HYU1.2 [PICST_29736] or HYU1 [PICST_81320] or HYU1.3 [PICST_86944]
   KEGG R00251

14. RX:glutathione R-transferase (MNXR51629_i), EC 2.5.1.18
   hexyl group + R-S-Glutathione <=> glutathione + RX  (intracellular)
   Genes: GST2 [PICST_28613] or GTT12 [PICST_35190] or URE2 [PICST_46914] or GST3 [PICST_56049]
   KEGG R03522

15. trypanathione:NADP+ oxidoreductase (MNXR15452_i), EC 1.8.1.12
   H(+) + trypanothione disulfide(1+) + NADPH <=> trypanothione(1+) + NADP(+)  (intracellular)
   Genes: RNR3 [PICST_29856] or RNR21 [PICST_70259] or RNR1 [PICST_75662]
   KEGG R03821

16. 2'-deoxyribonucleoside-diphosphate:trypanothione-disulfide 2'-oxidoreductase (MNXR18054_i), EC 1.17.4.1
   H2O + 2'-deoxyribonucleoside diphosphate + trypanothione disulfide(1+) <=> trypanothione(1+) + ribonucleoside diphosphate  (intracellular)
   Genes: RNR3 [PICST_29856] or RNR21 [PICST_70259] or RNR1 [PICST_75662]
   KEGG R08364

17. trypanothione:hydroperoxide oxidoreductase (MNXR60754_i), EC 1.11.1.15
   H2O + trypanothione disulfide(1+) + a primary alcohol <=> trypanothione(1+) + alkyl hydroperoxide  (intracellular)
   Genes: RNR3 [PICST_29856] or RNR21 [PICST_70259] or RNR1 [PICST_75662]
   KEGG R08362

18. 2'-deoxyribonucleoside-diphosphate:tryparedoxin-disulfide 2'-oxidoreductase (MNXR18053_i), EC 1.17.4.1
   H2O + 2'-deoxyribonucleoside diphosphate + Tryparedoxin disulfide <=> ribonucleoside diphosphate + Tryparedoxin  (intracellular)
   Genes: RNR3 [PICST_29856] or RNR21 [PICST_70259] or RNR1 [PICST_75662]
   KEGG R08363

19. L-ornithine carboxy-lyase (putrescine-forming) (MNXR3986_i), EC 4.1.1.17
   H(+) + L-ornithinium(1+) <=> putrescine + CO(2)  (intracellular)
   Genes: SPE1 [PICST_90612]
   KEGG R00670

20. S-adenosylmethioninamine:putrescine 3-aminopropyltransferase (MNXR4892_i), EC 2.5.1.16
   H(+) + spermidine(3+) + 5'-S-methyl-5'-thioadenosine <=> putrescine + S-adenosylmethioninaminium  (intracellular)
   Genes: SPE3 [PICST_84352]
   KEGG R01920

21. S-adenosylmethioninamine:spermidine 3-aminopropyltransferase (MNXR4895_i), EC 2.5.1.16, 2.5.1.22
   H(+) + 5'-S-methyl-5'-thioadenosine + spermine(4+) <=> spermidine(3+) + S-adenosylmethioninaminium  (intracellular)
   Genes: SPE3 [PICST_84352]
   KEGG R02869

22. S-adenosylmethioninamine:cadaverine 3-aminopropyltransferase (MNXR60752_i), EC 2.5.1.16
   H(+) + 5'-S-methyl-5'-thioadenosine + aminopropylcadaverine <=> S-adenosylmethioninaminium + cadaverine  (intracellular)
   Genes: SPE3 [PICST_84352]
   KEGG R08359

Genes: GND1, ZWF1, SPE3, SPE1, APE2.1, CPGL, ECM38, CIS2, GPX3, GPX2, IDP2, IDP1, IDH2, IDH1, GSH2, GCS1, HYU1.2, HYU1, HYU1.3, GST2, GTT12, URE2, GST3, GLR2, GLR1, RNR3, RNR21, RNR1